One subsystem of NT5023 (franciscozorrilla/melanie_screen_GEMs), a genome-scale metabolic model of an organism or community that the file does not name: 3 reactions and 1 gene.
The model file names no subsystems; reactions are grouped by the subsystem or pathway that their identifiers have in BiGG, VMH, KEGG or MetaCyc, so a group may be only a fragment of its pathway.

reaction | equation | compartment | EC | gene rule | PMID
2-oxoisovalerate dehydrogenase (acylating; 4-methyl-2-oxopentaoate) | 4-Methyl-2-oxopentanoate + CoA + NAD+ => CO2 + NADH + Isovaleryl-CoA | cytosol | 1.2.1.25 | LR134354_1_1953 | -
2-oxoisovalerate dehydrogenase (acylating; 3-methyl-2-oxobutanoate) | 3-Methyl-2-oxobutanoate + CoA + NAD+ => CO2 + NADH + Isobutyryl-CoA | cytosol | 1.2.1.25 | LR134354_1_1953 | -
2-oxoisovalerate dehydrogenase (acylating; 3-methyl-2-oxopentanoate) | (S)-3-Methyl-2-oxopentanoate + CoA + NAD+ => CO2 + NADH + 2-Methylbutanoyl-CoA | cytosol | 1.2.1.25 | LR134354_1_1953 | -

Subsystem: Valine, leucine and isoleucine degradation